model_bp1 (SystemsBioinformatics/pub-data): Steroid hormone biosynthesis
Organism: an organism or community that the file does not name
10 reactions and 2 genes.

1. R03713 (11beta,21-Dihydroxy-3,20-oxo-5beta-pregnan-18-al+NADP+<=>Aldosterone+NADPH+H+) (000007)
   11beta,21-Dihydroxy-3,20-oxo-5beta-pregnan-18-al + NADP+ <=> NADPH + Aldosterone + H+  (C 00001)
   Genes: BP0887

2. R01835 (5beta-Androstane-3,17-dione+NADP+<=>H++NADPH+Androstenedione) (006787)
   NADP+ + 5beta-Androstane-3,17-dione <=> NADPH + H+ + Androstenedione  (C 00001)
   Genes: BP0887

3. R02498 (5beta-Dihydrotestosterone+NADP+<=>Testosterone+NADPH+H+) (000136)
   NADP+ + 5beta-Dihydrotestosterone <=> NADPH + H+ + Testosterone  (C 00001)
   Genes: BP0887

4. R02893 (17alpha,21-Dihydroxy-5beta-pregnane-3,11,20-trione+NADP+<=>Cortisone+NADPH+H+) (002939)
   17alpha,21-Dihydroxy-5beta-pregnane-3,11,20-trione + NADP+ <=> Cortisone + NADPH + H+  (C 00001)
   Genes: BP0887

5. R02219 (Progesterone+NADPH+H+<=>5beta-Pregnane-3,20-dione+NADP+) (001606)
   Progesterone + NADPH + H+ <=> 5beta-Pregnane-3,20-dione + NADP+  (C 00001)
   Genes: BP0887

6. R04844 (3alpha,20alpha,21-Trihydroxy-5beta-pregnan-11-one+NAD+<=>3alpha,21-Dihydroxy-5beta-pregnane-11,20-dione+NADH+H+) (001665)
   NAD+ + 3alpha,20alpha,21-Trihydroxy-5beta-pregnan-11-one <=> H+ + NADH + 3alpha,21-Dihydroxy-5beta-pregnane-11,20-dione  (C 00001)
   Genes: BP2853

7. R02841 (11beta,17alpha,21-Trihydroxy-5beta-pregnane-3,20-dione+NADP+<=>Cortisol+NADPH+H+) (002995)
   NADP+ + 11beta,17alpha,21-Trihydroxy-5beta-pregnane-3,20-dione <=> NADPH + H+ + Cortisol  (C 00001)
   Genes: BP0887

8. R04847 (Pregnanediol+NAD+<=>Pregnanolone+NADH+H+) (001678)
   NAD+ + Pregnanediol <=> H+ + NADH + Pregnanolone  (C 00001)
   Genes: BP2853

9. R04831 (Cortolone+NAD+<=>Tetrahydrocortisone+NADH+H+) (001688)
   NAD+ + Cortolone <=> H+ + NADH + Tetrahydrocortisone  (C 00001)
   Genes: BP2853

10. R04834 (Cortol+NAD+<=>Urocortisol+NADH+H+) (001686)
   NAD+ + Cortol <=> H+ + NADH + Urocortisol  (C 00001)
   Genes: BP2853